One subsystem of Arabidopsis_CoreModel (ankueken/SCC), a genome-scale metabolic model of Arabidopsis thaliana: 4 reactions and 3 genes.

reaction | equation | compartment | EC | gene rule | PMID
B.-chain-aa transaminase_k1 | Glutamate [chloroplast] + 3-Methyl-2-oxobutanoate [chloroplast] + Enzyme_GPR_182 → Enzyme_GPR_182_complex | several | 2.6.1.42 | BCAT3 [AT3G49680] or BCAT-2 [AT1G10070] or ATBCAT-5 [AT5G65780] | -
B.-chain-aa transaminase_k1 | Enzyme_GPR_182_complex → Glutamate [chloroplast] + 3-Methyl-2-oxobutanoate [chloroplast] + Enzyme_GPR_182 | several | 2.6.1.42 | BCAT3 [AT3G49680] or BCAT-2 [AT1G10070] or ATBCAT-5 [AT5G65780] | -
B.-chain-aa transaminase_k2 | alpha-Ketoglutarate, 2-Oxoglutarate [chloroplast] + Valine [chloroplast] + Enzyme_GPR_182 → Enzyme_GPR_182_complex | several | 2.6.1.42 | BCAT3 [AT3G49680] or BCAT-2 [AT1G10070] or ATBCAT-5 [AT5G65780] | -
B.-chain-aa transaminase_k2 | Enzyme_GPR_182_complex → alpha-Ketoglutarate, 2-Oxoglutarate [chloroplast] + Valine [chloroplast] + Enzyme_GPR_182 | several | 2.6.1.42 | BCAT3 [AT3G49680] or BCAT-2 [AT1G10070] or ATBCAT-5 [AT5G65780] | -

Subsystem: valine synthesis